One subsystem of SRR9274652.asm1 (Gibbons-Lab/2021_microbiome_course_data), a genome-scale metabolic model of an organism or community that the file does not name: 94 reactions and 65 genes.
The model file names no subsystems; reactions are grouped by the subsystem or pathway that their identifiers have in BiGG, VMH, KEGG or MetaCyc, so a group may be only a fragment of its pathway.

reaction | equation | compartment | EC | gene rule | PMID
S-Propane-1,2-diol facilitated transport | (S)-Propane-1,2-diol [extracellular space] <=> (S)-Propane-1,2-diol [cytosol] | several | - | k141_7_85 | -
Lacaldehyde reductase (S-propane-1,2-diol forming) | H+ + L-Lactaldehyde + Nicotinamide adenine dinucleotide - reduced <=> (S)-Propane-1,2-diol + Nicotinamide adenine dinucleotide | cytosol | 1.1.1.77 | k141_32_292 | -
2-dehydro-3-deoxy-D-arabinonate Aldolase | 2-dehydro-3-deoxy-D-arabinonate <=> Glycolaldehyde + Pyruvate | cytosol | - | k141_4_8 | -
2-dehydro-D-gluconate reductase (NADH) | 2-Dehydro-D-gluconate + H+ + Nicotinamide adenine dinucleotide - reduced => D-Gluconate + Nicotinamide adenine dinucleotide | cytosol | - | k141_19_83 | -
Gluconokinase | ATP + D-Gluconate => 6-Phospho-D-gluconate + ADP + H+ | cytosol | 2.7.1.12 | k141_32_496 | -
Phosphogluconate phosphatase | 6-Phospho-D-gluconate + H2O => D-Gluconate + Phosphate | cytosol | - | k141_19_20 or k141_8_34 | -
2-dehydro-D-gluconate reductase (NADPH) | 2-Dehydro-D-gluconate + H+ + Nicotinamide adenine dinucleotide phosphate - reduced => D-Gluconate + Nicotinamide adenine dinucleotide phosphate | cytosol | 1.1.1.215 | k141_19_83 | -
Alpha-amylase (periplasm) | 1,4-alpha-D-glucan => Maltohexaose | periplasm | - | k141_31_1 or k141_8_12 | -
Arbutin 6-phosphate glucohydrolase | Arbutin 6-phosphate + H2O => D-Glucose 6-phosphate + Hydroquinone | cytosol | 3.2.1.86 | k141_2_13 | -
Phosphoglucomutase | D-Glucose 1-phosphate <=> D-Glucose 6-phosphate | cytosol | 5.4.2.2, 5.4.2.5, 5.4.2.8 | k141_19_20 or k141_32_330 or k141_4_5 or k141_8_34 | -
N-acetylmuramate 6-phosphate hydrolase | N-acetylmuramate 6-phosphate + H2O => N-Acetyl-D-glucosamine 6-phosphate + D-Lactate | cytosol | 4.2.1.126 | - | -
N-acetylglucosamine-6-phosphate deacetylase | N-Acetyl-D-glucosamine 6-phosphate + H2O => Acetate + D-Glucosamine 6-phosphate | cytosol | 3.5.1.25 | k141_2_2 | -
N-acetylmannosamine 6-phosphate epimerase | N-Acetyl-D-mannosamine 6-phosphate <=> N-Acetyl-D-glucosamine 6-phosphate | cytosol | 5.1.3.9 | - | -
Adenosine hydrolase | Adenosine + H2O => Adenine + D-Ribose | cytosol | 3.2.2.1, 3.2.2.7, 3.2.2.8 | k141_28_265 | -
Ribokinase | ATP + D-Ribose => ADP + H+ + Alpha-D-Ribose 5-phosphate | cytosol | 2.7.1.15 | k141_7_92 | -
Phosphopentomutase | Alpha-D-Ribose 1-phosphate <=> Alpha-D-Ribose 5-phosphate | cytosol | 5.4.2.2, 5.4.2.7 | k141_32_330 or k141_4_5 | -
Ribose 5-phosphate phosphatase | H2O + Alpha-D-Ribose 5-phosphate => Phosphate + D-Ribose | cytosol | - | k141_19_20 or k141_28_26 or k141_32_237 | -
Alcohol dehydrogenase (methanol) | Methanol + Nicotinamide adenine dinucleotide <=> Formaldehyde + H+ + Nicotinamide adenine dinucleotide - reduced | cytosol | 1.1.1.244 | k141_32_292 | -
Alcohol dehydrogenase (glycerol) | D-Glyceraldehyde + H+ + Nicotinamide adenine dinucleotide - reduced <=> Glycerol + Nicotinamide adenine dinucleotide | cytosol | 1.1.1.21, 1.1.1.72 | k141_32_292 or k141_32_376 | -
Alcohol dehydrogenase (butanol) | Butanol + Nicotinamide adenine dinucleotide <=> Butanal + H+ + Nicotinamide adenine dinucleotide - reduced | cytosol | 1.1.1.- | k141_32_292 or k141_32_376 | -
Aldehyde dehydrogenase (butanal, NAD) | Butanal + H2O + Nicotinamide adenine dinucleotide => Butyrate (n-C4:0) + 2 H+ + Nicotinamide adenine dinucleotide - reduced | cytosol | - | - | -
N-acetyl-D-mannosamine kinase | N-Acetyl-D-mannosamine + ATP => N-Acetyl-D-mannosamine 6-phosphate + ADP + H+ | cytosol | 2.7.1.60 | k141_32_255 or k141_32_262 | -
L-arabinose isomerase | L-Arabinose <=> L-Ribulose | cytosol | 5.3.1.4, 5.3.1.5 | k141_7_29 | -
L-ribulokinase (L-ribulose) | ATP + L-Ribulose => ADP + H+ + L-Ribulose 5-phosphate | cytosol | 2.7.1.16 | k141_7_31 | -
L-ribulose-phosphate 4-epimerase | L-Ribulose 5-phosphate <=> D-Xylulose 5-phosphate | cytosol | 5.1.3.4 | k141_29_206 or k141_7_30 | -
L-ascorbate 6-phosphate lactonase | L-ascorbate-6-phosphate + H2O => 3-keto-L-gulonate-6-phosphate + H+ | cytosol | 3.1.1.- | - | -
3-keto-L-gulonate 6-phosphate decarboxylase | 3-keto-L-gulonate-6-phosphate + H+ => CO2 + L-Xylulose 5-phosphate | cytosol | 4.1.1.85 | - | -
L-xylulose 5-phosphate 3-epimerase | L-Xylulose 5-phosphate => L-Ribulose 5-phosphate | cytosol | 5.-.-.-, 5.1.3.22 | - | -
6-phospho-beta-glucosidase | 6-Phospho-beta-D-glucosyl-(1,4)-D-glucose + H2O => D-Glucose 6-phosphate + D-Glucose | cytosol | - | k141_2_13 | -
Xylose isomerase | D-Glucose <=> D-Fructose | cytosol | 5.3.1.5 | k141_32_273 | -
Hexokinase (D-fructose:ATP) | ATP + D-Fructose => ADP + D-Fructose 6-phosphate + H+ | cytosol | 2.7.1.1, 2.7.1.4 | k141_32_380 or k141_7_92 | -
D-fructose 6-phosphate phosphatase | D-Fructose 6-phosphate + H2O => D-Fructose + Phosphate | cytosol | - | k141_19_20 or k141_28_26 or k141_32_237 | -
Mannitol-1-phosphate 5-dehydrogenase | D-Mannitol 1-phosphate + Nicotinamide adenine dinucleotide <=> D-Fructose 6-phosphate + H+ + Nicotinamide adenine dinucleotide - reduced | cytosol | 1.1.1.17 | - | -
Mannose-6-phosphate isomerase | D-Mannose 6-phosphate <=> D-Fructose 6-phosphate | cytosol | 5.3.1.8 | k141_29_125 or k141_29_163 | -
Sorbitol-6-phosphate dehydrogenase | Nicotinamide adenine dinucleotide + D-Sorbitol 6-phosphate <=> D-Fructose 6-phosphate + H+ + Nicotinamide adenine dinucleotide - reduced | cytosol | 1.1.1.140 | - | -
3,5-cyclic-nucleotide phosphodiesterase | Cyclic diguanosine monophosphate + H2O => 5-Phosphoguanylyl(3->5)guanosine + H+ | cytosol | - | k141_32_107 or k141_32_293 or k141_7_15 | -
Cytidine hydrolase | Cytidine + H2O => Cytosine + D-Ribose | cytosol | 3.2.2.3, 3.2.2.8 | k141_28_265 | -
Diacetylchitobiose-6-phosphate hydrolase | Diacetylchitobiose-6-phosphate + H2O => N-Acetyl-D-glucosamine 6-phosphate + N-Acetyl-D-glucosamine | cytosol | - | - | -
2,5-diketo-D-gluconate reductase | 2,5-diketo-D-gluconate + H+ + Nicotinamide adenine dinucleotide phosphate - reduced => 2-Dehydro-L-gulonate + Nicotinamide adenine dinucleotide phosphate | cytosol | - | k141_28_254 or k141_7_17 | -
2-dehydro-L-gulonate reductase (NADH) | 2-Dehydro-L-gulonate + H+ + Nicotinamide adenine dinucleotide - reduced => L-Idonate + Nicotinamide adenine dinucleotide | cytosol | - | k141_19_83 | -
L-idonate 5-dehydrogenase | 5-Dehydro-D-gluconate + H+ + Nicotinamide adenine dinucleotide - reduced <=> L-Idonate + Nicotinamide adenine dinucleotide | cytosol | 1.1.1.264, 1.1.1.366 | - | -
2-dehydro-L-gulonate reductase (NADPH) | 2-Dehydro-L-gulonate + H+ + Nicotinamide adenine dinucleotide phosphate - reduced => L-Idonate + Nicotinamide adenine dinucleotide phosphate | cytosol | - | k141_19_83 | -
2,5-diketo-D-gluconate reductase (NADH) | 2,5-diketo-D-gluconate + H+ + Nicotinamide adenine dinucleotide - reduced => 5-Dehydro-D-gluconate + Nicotinamide adenine dinucleotide | cytosol | - | k141_19_83 | -
5-dehydro-D-gluconate reductase | 5-Dehydro-D-gluconate + H+ + Nicotinamide adenine dinucleotide phosphate - reduced => D-Gluconate + Nicotinamide adenine dinucleotide phosphate | cytosol | 1.1.1.69 | k141_32_34 | -
2,5-diketo-D-gluconate reductase (NADPH) | 2,5-diketo-D-gluconate + H+ + Nicotinamide adenine dinucleotide phosphate - reduced => 5-Dehydro-D-gluconate + Nicotinamide adenine dinucleotide phosphate | cytosol | 1.1.1.215 | k141_19_83 | -
Deoxyribokinase | ATP + Deoxyribose => 2-Deoxy-D-ribose 5-phosphate + ADP + H+ | cytosol | 2.7.1.15 | k141_7_92 | -
Deoxyribose-phosphate aldolase | 2-Deoxy-D-ribose 5-phosphate => Acetaldehyde + Glyceraldehyde 3-phosphate | cytosol | 4.1.2.4 | - | -
D-fructose 1-phosphate phosphatase | D-Fructose 1-phosphate + H2O => D-Fructose + Phosphate | cytosol | - | k141_19_20 or k141_28_26 | -
L-fuculose 1-phosphate aldolase | L-Fuculose 1-phosphate <=> Dihydroxyacetone phosphate + L-Lactaldehyde | cytosol | 4.1.2.17 | k141_7_30 | -
Alkaline phosphatase | Dihydroxyacetone phosphate + H2O => Dihydroxyacetone + Phosphate | cytosol | 3.1.3.1, 3.1.3.2 | k141_19_20 | -
Dihydroxyacetone phosphotransferase | Dihydroxyacetone + Phosphoenolpyruvate => Dihydroxyacetone phosphate + Pyruvate | cytosol | 2.7.1.121 | k141_32_525 | -
Glycerol-3-phosphate dehydrogenase (NADP) | Glycerol 3-phosphate + Nicotinamide adenine dinucleotide phosphate <=> Dihydroxyacetone phosphate + H+ + Nicotinamide adenine dinucleotide phosphate - reduced | cytosol | 1.1.1.94 | k141_32_506 | -
Beta-fructofuranosidase | H2O + Sucrose 6-phosphate => D-Fructose + D-Glucose 6-phosphate | cytosol | 3.2.1.26 | k141_28_262 | -
Glycerol-3-phosphatase | Glycerol 3-phosphate + H2O => Glycerol + Phosphate | cytosol | 3.1.3.2, 3.1.3.21 | k141_32_237 | -
A-galactosidase (melibiose) | H2O + Melibiose => D-Galactose + D-Glucose | cytosol | 3.2.1.22 | k141_11_31 or k141_8_12 | -
Galactokinase | ATP + D-Galactose <=> ADP + Alpha-D-Galactose 1-phosphate + H+ | cytosol | 2.7.1.6 | k141_4_35 | -
UDPglucose--hexose-1-phosphate uridylyltransferase | Alpha-D-Galactose 1-phosphate + UDPglucose <=> D-Glucose 1-phosphate + UDPgalactose | cytosol | 2.7.7.12 | k141_4_36 | -
Maltodextrin phosphorylase (maltopentaose) | Maltopentaose + Phosphate <=> D-Glucose 1-phosphate + Maltotetraose | cytosol | 2.4.1.1 | k141_27_126 | -
Maltodextrin phosphorylase (maltohexaose) | Maltohexaose + Phosphate <=> D-Glucose 1-phosphate + Maltopentaose | cytosol | 2.4.1.1 | k141_27_126 | -
Maltodextrin phosphorylase (maltoheptaose) | Maltoheptaose + Phosphate <=> D-Glucose 1-phosphate + Maltohexaose | cytosol | 2.4.1.1 | k141_27_126 | -
Amylomaltase (maltohexaose) | Maltose + Maltohexaose => D-Glucose + Maltoheptaose | cytosol | 2.4.1.25 | k141_32_385 or k141_8_11 | -
Maltodextrin glucosidase (maltoheptaose) | H2O + Maltoheptaose => D-Glucose + Maltohexaose | cytosol | 3.2.1.20 | k141_11_36 or k141_8_12 | -
Maltodextrin glucosidase (maltohexaose) | H2O + Maltohexaose => D-Glucose + Maltopentaose | cytosol | 3.2.1.20 | k141_11_36 or k141_8_12 | -
Amylomaltase (maltopentaose) | Maltose + Maltopentaose => D-Glucose + Maltohexaose | cytosol | 2.4.1.25 | k141_32_385 or k141_8_11 | -
Maltodextrin glucosidase (maltopentaose) | H2O + Maltopentaose => D-Glucose + Maltotetraose | cytosol | 3.2.1.20, 3.2.1.74 | k141_11_36 or k141_8_12 | -
Amylomaltase (maltotetraose) | Maltose + Maltotetraose => D-Glucose + Maltopentaose | cytosol | 2.4.1.25 | k141_32_385 or k141_8_11 | -
Maltodextrin glucosidase (maltotetraose) | H2O + Maltotetraose => D-Glucose + Maltotriose | cytosol | - | k141_11_36 or k141_8_12 | -
Amylomaltase (maltotriose) | Maltose + Maltotriose => D-Glucose + Maltotetraose | cytosol | 2.4.1.25 | k141_32_385 or k141_8_11 | -
Maltodextrin glucosidase (maltotriose) | H2O + Maltotriose => D-Glucose + Maltose | cytosol | 3.2.1.20 | k141_11_1 or k141_11_36 or k141_8_12 | -
Maltose trehalose isomerase | Trehalose <=> Maltose | cytosol | 5.4.99.16 | k141_11_36 or k141_8_10 or k141_8_12 | -
UDPglucose 4-epimerase | UDPglucose <=> UDPgalactose | cytosol | 5.1.3.2 | k141_31_2 or k141_32_304 | -
Galactitol-1-phosphate dehydrogenase | Galactitol 1-phosphate + Nicotinamide adenine dinucleotide <=> H+ + Nicotinamide adenine dinucleotide - reduced + D-Tagatose 6-phosphate | cytosol | 1.1.1.251 | - | -
Hydroxypyruvate reductase (NADH) | H+ + Hydroxypyruvate + Nicotinamide adenine dinucleotide - reduced => (R)-Glycerate + Nicotinamide adenine dinucleotide | cytosol | 1.1.1.26, 1.1.1.29, 1.1.1.81 | k141_19_83 or k141_28_201 or k141_28_206 | -
Hydroxypyruvate reductase (NADPH) | H+ + Hydroxypyruvate + Nicotinamide adenine dinucleotide phosphate - reduced => (R)-Glycerate + Nicotinamide adenine dinucleotide phosphate | cytosol | 1.1.1.79, 1.1.1.81 | k141_19_83 or k141_28_201 | -
B-galactosidase | H2O + Lactose => D-Galactose + D-Glucose | cytosol | 3.2.1.108, 3.2.1.23 | k141_11_25 or k141_24_25 or k141_24_42 or k141_2_3 or k141_2_7 | -
B-galactosidase | H2O + Lactose => D-Galactose + D-Glucose | periplasm | 3.2.1.108, 3.2.1.23 | k141_24_36 | -
Malate decarboxylating oxidoreductase (decarboxylating) | D-Malate + Nicotinamide adenine dinucleotide => CO2 + Nicotinamide adenine dinucleotide - reduced + Pyruvate | cytosol | 1.1.1.83 | k141_14_21 | -
3-Methylbutanoyl-CoA:(acceptor) 2,3-oxidoreductase | Flavin adenine dinucleotide oxidized + Isovaleryl-CoA <=> 3-Methylbut-2-enoyl-CoA + Flavin adenine dinucleotide reduced | cytosol | 1.3.8.4, 1.3.8.7, 1.3.99.10 | - | -
2-methylcitrate dehydratase | 2-Methylcitrate => Cis-2-Methylaconitate + H2O | cytosol | 4.2.1.79 | - | -
2-methylisocitrate dehydratase | Cis-2-Methylaconitate + H2O <=> Methylisocitrate | cytosol | 4.2.1.99 | k141_28_141 | -
Methylmalonyl-CoA decarboxylase | H+ + (S)-Methylmalonyl-CoA => CO2 + Propanoyl-CoA | cytosol | 4.1.1.41, 4.1.1.9 | k141_32_439 | -
Phosphate acetyltransferase | Phosphate + Propanoyl-CoA => Coenzyme A + Propanoyl phosphate | cytosol | 2.3.1.222, 2.3.1.8 | k141_29_96 | -
Propionate kinase | ADP + Propanoyl phosphate <=> ATP + Propionate (n-C3:0) | cytosol | 2.7.2.15 | k141_29_97 | -
2-Oxobutanoate formate lyase | 2-Oxobutanoate + Coenzyme A => Formate + Propanoyl-CoA | cytosol | 2.3.1.54 | k141_24_21 or k141_28_22 or (k141_28_21 and k141_28_22) | -
Phosphoglycolate phosphatase | 2-Phosphoglycolate + H2O => Glycolate + Phosphate | cytosol | 3.1.3.18 | k141_8_34 | -
Phosphomannomutase | D-Mannose 1-phosphate <=> D-Mannose 6-phosphate | cytosol | 5.4.2.8 | k141_29_125 or k141_32_330 or k141_4_5 | -
Mannose 6-phosphate phosphatase | H2O + D-Mannose 6-phosphate => D-Mannose + Phosphate | cytosol | - | k141_28_26 or k141_32_237 | -
Propane-1,2-diol:NADP+ 1-oxidoreductase | H+ + D-Lactaldehyde + Nicotinamide adenine dinucleotide phosphate - reduced => (R)-Propane-1,2-diol + Nicotinamide adenine dinucleotide phosphate | cytosol | 1.1.1 | k141_28_254 or k141_7_17 | -
Ribulose-5-Phosphate Phosphatase | H2O + D-Ribulose 5-phosphate => Phosphate + D-Ribulose | cytosol | - | k141_19_20 | -
Sucrose hydrolyzing enzyme | H2O + Sucrose => D-Fructose + D-Glucose | cytosol | 2.4.1.10, 2.4.1.4, 2.4.1.9, 3.2.1.10, 3.2.1.20, 3.2.1.26, 3.2.1.48 | k141_11_36 or k141_28_262 | -
Trehalose-6-phosphate hydrolase | H2O + Alpha,alpha'-Trehalose 6-phosphate => D-Glucose 6-phosphate + D-Glucose | cytosol | 3.2.1.122, 3.2.1.93 | k141_11_36 | -
Uridine hydrolase | H2O + Uridine => D-Ribose + Uracil | cytosol | 3.2.2.3 | k141_28_265 | -
Xylose isomerase | D-Xylose <=> D-Xylulose | cytosol | 5.3.1.5 | k141_32_273 | -
Xylulokinase | ATP + D-Xylulose => ADP + H+ + D-Xylulose 5-phosphate | cytosol | 2.7.1.17 | k141_32_263 or k141_7_31 | -

Subsystem: Alternate Carbon Metabolism